lane122s000603_bin.2.s (franciscozorrilla/soil_auxo): Valine, leucine and isoleucine degradation
Organism: an organism or community that the file does not name
9 reactions and 5 genes.
The model file names no subsystems; reactions are grouped by the subsystem or pathway that their identifiers have in BiGG, VMH, KEGG or MetaCyc, so a group may be only a fragment of its pathway.

- Trans-2-Methylbut-2-enoyl-CoA + H2O → (S)-3-Hydroxy-2-methylbutyryl-CoA in the cytosol. 2 Methylprop 2 enoyl CoA  2 Methylbut 2 enoyl CoA (EC 4.2.1.17), no gene assigned. Rhea 31119, 31120; KEGG R04204; MetaNetX MNXR97894.
- (S)-3-Hydroxy-2-methylbutyryl-CoA + NAD+ ⇌ 2-Methyl-3-acetoacetyl-CoA + H+ + NADH in the cytosol. 3 hydroxyacyl CoA dehydrogenase  2 Methylacetoacetyl CoA (EC 1.1.1.178, 1.1.1.35), no gene assigned. Rhea 13281, 13282; KEGG R04203; MetaNetX MNXR100550.
- 2-Methyl-3-acetoacetyl-CoA + CoA → Acetyl-CoA + Propanoyl-CoA in the cytosol. 2-Methylacetyl-CoA thiolase (EC 2.3.1.16, 2.3.1.9), no gene assigned. Rhea 30719, 30720; KEGG R00927; MetaNetX MNXR95195.
- 3-Methylbut-2-enoyl-CoA + ATP + Bicarbonate → 3-Methylglutaconyl-CoA + ADP + H+ + Phosphate in the cytosol. Methylcrotonoyl-CoA carboxylase (EC 6.4.1.4), encoded by NODE_213_length_6051_cov_2_408939_2. KEGG R04138; MetaNetX MNXR101411.
- 3-Methylglutaconyl-CoA + H2O ⇌ Hydroxymethylglutaryl CoA in the cytosol. Methylglutaconyl-CoA hydratase (EC 4.2.1.18), no gene assigned. MetaNetX MNXR101513.
- 4-Methyl-2-oxopentanoate + CoA + NAD+ ⇌ CO2 + Isovaleryl-CoA + NADH in the cytosol. 2-oxoisovalerate dehydrogenase (acylating; 4-methyl-2-oxopentaoate) (EC 1.2.1.25), encoded by NODE_409_length_860_cov_1_864623_2 or (NODE_106_length_10477_cov_2_487115_1 and NODE_145_length_8040_cov_2_148311_8) or (NODE_409_length_860_cov_1_864623_2 and NODE_51_length_14185_cov_2_226184_3). Rhea 25177, 25178; KEGG R01651; MetaNetX MNXR102172.
- 3-Methyl-2-oxobutanoate + CoA + NAD+ → CO2 + Isobutyryl-CoA + NADH in the cytosol. 2-oxoisovalerate dehydrogenase (acylating; 3-methyl-2-oxobutanoate) (EC 1.2.1.25), encoded by NODE_409_length_860_cov_1_864623_2 or (NODE_106_length_10477_cov_2_487115_1 and NODE_145_length_8040_cov_2_148311_8) or (NODE_409_length_860_cov_1_864623_2 and NODE_51_length_14185_cov_2_226184_3). Rhea 13997, 13998; KEGG R01210; MetaNetX MNXR102173.
- FAD + Isobutyryl-CoA ⇌ 2-Methylprop-2-enoyl-CoA + FADH2 in the cytosol. R02661, no gene assigned.
- (S)-3-Methyl-2-oxopentanoate + CoA + NAD+ → 2-Methylbutanoyl-CoA + CO2 + NADH in the cytosol. 2-oxoisovalerate dehydrogenase (acylating; 3-methyl-2-oxopentanoate) (EC 1.2.1.25), encoded by NODE_409_length_860_cov_1_864623_2 or (NODE_106_length_10477_cov_2_487115_1 and NODE_145_length_8040_cov_2_148311_8) or (NODE_409_length_860_cov_1_864623_2 and NODE_51_length_14185_cov_2_226184_3). Rhea 30907, 30908; MetaNetX MNXR102174.